One subsystem of output (mishakula-group/BioEMMA_article), a genome-scale metabolic model of an organism or community that the file does not name: 71 reactions and 15 genes.

- 2-Oxoglutarate + L-Leucine <-> L-Glutamate + 4MOP in the cytosol. L-Leucine:2-oxoglutarate aminotransferase (EC 2.6.1.42), encoded by GJPNBCKF_03051. KEGG R01090; MetaNetX MNXR96229.
- 2-Oxoglutarate + L-Valine <-> L-Glutamate + 3-Methyl-2-oxobutanoate in the cytosol. L-Valine:2-oxoglutarate aminotransferase (EC 2.6.1.42), encoded by GJPNBCKF_03051. KEGG R01214; MetaNetX MNXR96230.
- 2-Oxoglutarate + L-Isoleucine <-> L-Glutamate + 3MOP in the cytosol. L-Isoleucine:2-oxoglutarate aminotransferase (EC 2.6.1.42), encoded by GJPNBCKF_03051. KEGG R02199; MetaNetX MNXR96228.
- NAD + CoA + 3MOP -> CO2 + NADH + 2-Methylbutyryl-CoA in the cytosol. (S)-3-methyl-2-oxopentanoate:NAD+ 2-oxidoreductase (CoA-methylbutanoylating) (EC 1.2.1.25), encoded by GJPNBCKF_01611 and GJPNBCKF_03645. MetaNetX MNXR102174.
- NAD + CoA + 3-Methyl-2-oxobutanoate -> CO2 + NADH + Isobutyryl-CoA in the cytosol. 3-methyl-2-oxobutanoate:NAD+ oxidoreductase (CoA-mehtylpropanoylating) (EC 1.2.1.25), encoded by GJPNBCKF_01611 and GJPNBCKF_03645. KEGG R01210; MetaNetX MNXR102173.
- NAD + CoA + 4MOP -> CO2 + NADH + Isovaleryl-CoA in the cytosol. 4-methyl-2-oxopentanoate:NAD+ oxidoreductase (CoA-mehtylpropanoylating) (EC 1.2.1.25), encoded by GJPNBCKF_01611 and GJPNBCKF_03645. KEGG R01651; MetaNetX MNXR102172.
- H+ + NADH + (2E)-Dodecenoyl-[acp] -> NAD + Dodecanoyl-ACP in the cytosol. Dodecanoyl-[acyl-carrier protein]:malonyl-CoA C-acyltransferase(decarboxylating, oxoacyl- and enoyl-reducing) (EC 1.3.1.9), encoded by GJPNBCKF_00184 or GJPNBCKF_00287 or GJPNBCKF_01535 or GJPNBCKF_02922. KEGG R04724; MetaNetX MNXR109080.
- H+ + Dodecanoyl-ACP + Malonyl-acyl-carrierprotein- -> CO2 + 3-oxotetradecanoyl-acp + ACP in the cytosol. dodecanoyl-[acyl-carrier-protein]:malonyl-[acyl-carrier-protein] C-acyltransferase (decarboxylating) (EC 2.3.1.41, 2.3.1.179), encoded by GJPNBCKF_00184 or GJPNBCKF_00287 or GJPNBCKF_01535 or GJPNBCKF_01049 or GJPNBCKF_01367 or GJPNBCKF_01371. KEGG R04726; MetaNetX MNXR109082.
- NADP + HMA <-> H+ + NADPH + 3-oxotetradecanoyl-acp in the cytosol. (3R)-3-Hydroxytetradecanoyl-[acyl-carrier-protein]:NADP+ oxidoreductase (EC 1.1.1.100), encoded by GJPNBCKF_00184 or GJPNBCKF_00287 or GJPNBCKF_01535 or GJPNBCKF_01369. KEGG R04566; MetaNetX MNXR94944.
- H2O + Dodecanoyl-ACP -> H+ + ACP + ddca in the cytosol. Dodecanoyl-[acyl-carrier-protein] hydrolase (EC 3.1.2.14), encoded by GJPNBCKF_02564 or GJPNBCKF_03938. KEGG R04014; MetaNetX MNXR108591.
- (R)-3-Hydroxybutanoyl-[acyl-carrier protein] -> H2O + But-2-enoyl-[acyl-carrier protein] in the cytosol. (3R)-3-Hydroxybutanoyl-[acyl-carrier-protein] hydro-lyase (EC 4.2.1.59, 4.2.1.58, 4.2.1.60, 4.2.1.61), encoded by GJPNBCKF_00449 or GJPNBCKF_01675. KEGG R04428; MetaNetX MNXR94886.
- H+ + NADH + But-2-enoyl-[acyl-carrier protein] -> NAD + Butyryl-ACP in the cytosol. Butyryl-[acyl-carrier protein]:malonyl-CoA C-acyltransferase(decarboxylating, oxoacyl- and enoyl-reducing) (EC 1.3.1.9), encoded by GJPNBCKF_00184 or GJPNBCKF_00287 or GJPNBCKF_01535 or GJPNBCKF_02922. KEGG R04429; MetaNetX MNXR108883.
- H+ + Butyryl-ACP + Malonyl-acyl-carrierprotein- -> CO2 + 3-Oxohexanoyl-[acp] + ACP in the cytosol. butyryl-[acyl-carrier protein]:malonyl-[acyl-carrier-protein] C-acyltransferase (decarboxylating) (EC 2.3.1.41, 2.3.1.179), encoded by GJPNBCKF_00184 or GJPNBCKF_00287 or GJPNBCKF_01535 or GJPNBCKF_01049 or GJPNBCKF_01367 or GJPNBCKF_01371. KEGG R04952; MetaNetX MNXR109245.
- NADP + D-3-Hydroxyhexanoyl-[acp] <-> H+ + NADPH + 3-Oxohexanoyl-[acp] in the cytosol. (3R)-3-Hydroxyhexanoyl-[acyl-carrier-protein]:NADP+ oxidoreductase (EC 1.1.1.100), encoded by GJPNBCKF_00184 or GJPNBCKF_00287 or GJPNBCKF_01535 or GJPNBCKF_01369. KEGG R04953; MetaNetX MNXR94952.
- H+ + NADPH + But-2-enoyl-[acyl-carrier protein] -> NADP + Butyryl-ACP in the cytosol. Butyryl-[acyl-carrier protein]:malonyl-CoA C-acyltransferase(decarboxylating, oxoacyl- and enoyl-reducing and thioester-hydrolysing) (EC 1.3.1.39, 1.3.1.10), encoded by GJPNBCKF_02922. KEGG R04430; MetaNetX MNXR108884.
- (R)-3-Hydroxyacyl-[acyl-carrier protein] <-> H2O + But-2-enoyl-[acyl-carrier protein] in the cytosol. 3-hydroxyacyl-[acyl-carrier-protein] dehydratase (n-C4:0) (EC 4.2.1.59, 4.2.1.58, 4.2.1.60, 4.2.1.61), encoded by GJPNBCKF_00449 or GJPNBCKF_01675.
- D-3-Hydroxyhexanoyl-[acp] <-> H2O + (2E)-Hexenoyl-[acp] in the cytosol. (3R)-3-Hydroxybutanoyl-[acyl-carrier-protein] hydro-lyase (EC 4.2.1.59, 4.2.1.58, 4.2.1.60, 4.2.1.61), encoded by GJPNBCKF_00184 or GJPNBCKF_00287 or GJPNBCKF_01535 or GJPNBCKF_00449 or GJPNBCKF_01675. KEGG R04954; MetaNetX MNXR94887.
- H+ + NADH + (2E)-Hexenoyl-[acp] -> NAD + Hexanoyl-ACP in the cytosol. Hexanoyl-[acyl-carrier protein]:malonyl-CoA C-acyltransferase(decarboxylating, oxoacyl- and enoyl-reducing) (EC 1.3.1.9), encoded by GJPNBCKF_00184 or GJPNBCKF_00287 or GJPNBCKF_01535 or GJPNBCKF_02922. KEGG R04955; MetaNetX MNXR109246.
- H+ + Hexanoyl-ACP + Malonyl-acyl-carrierprotein- -> CO2 + 3-oxooctanoyl-acp + ACP in the cytosol. hexanoyl-[acyl-carrier protein]:malonyl-[acyl-carrier-protein] C-acyltransferase (decarboxylating) (EC 2.3.1.41, 2.3.1.179), encoded by GJPNBCKF_00184 or GJPNBCKF_00287 or GJPNBCKF_01535 or GJPNBCKF_01049 or GJPNBCKF_01367 or GJPNBCKF_01371. KEGG R04957; MetaNetX MNXR109248.
- NADP + (R)-3-Hydroxyoctanoyl-[acyl-carrier protein] <-> H+ + NADPH + 3-oxooctanoyl-acp in the cytosol. (3R)-3-Hydroxyoctanoyl-[acyl-carrier-protein]:NADP+ oxidoreductase (EC 1.1.1.100), encoded by GJPNBCKF_00184 or GJPNBCKF_00287 or GJPNBCKF_01535 or GJPNBCKF_01369. KEGG R04536; MetaNetX MNXR94953.
- H+ + NADPH + (2E)-Hexenoyl-[acp] -> NADP + Hexanoyl-ACP in the cytosol. Hexanoyl-[acyl-carrier protein]:oxoacyl- and enoyl-reducing and thioester-hydrolysing) (EC 2.3.1.86, 2.3.1.85), encoded by GJPNBCKF_00184 or GJPNBCKF_00287 or GJPNBCKF_01535 or GJPNBCKF_02922. KEGG R04956; MetaNetX MNXR109247.
- R-3-hydroxypalmitoyl-acyl-carrierprotein- <-> H2O + (2E)-Hexadecenoyl-[acp] in the cytosol. (3R)-3-Hydroxypalmitoyl-[acyl-carrier-protein] hydro-lyase (EC 4.2.1.59, 4.2.1.58, 4.2.1.60, 4.2.1.61), encoded by GJPNBCKF_00184 or GJPNBCKF_00287 or GJPNBCKF_01535 or GJPNBCKF_00449 or GJPNBCKF_01675. KEGG R04544; MetaNetX MNXR94881.
- H+ + NADH + (2E)-Hexadecenoyl-[acp] -> NAD + hexadecanoyl-acp in the cytosol. Hexadecanoyl-[acyl-carrier protein]:malonyl-CoA C-acyltransferase(decarboxylating, oxoacyl- and enoyl-reducing) (EC 1.3.1.9), encoded by GJPNBCKF_00184 or GJPNBCKF_00287 or GJPNBCKF_01535 or GJPNBCKF_02922. KEGG R04969; MetaNetX MNXR109258.
- H+ + NADPH + (2E)-Hexadecenoyl-[acp] -> NADP + hexadecanoyl-acp in the cytosol. Hexadecanoyl-[acyl-carrier protein:malonyl-CoA C-acyltransferase(decarboxylating, oxoacyl- and enoyl-reducing and thioester-hydrolysing) (EC 2.3.1.86, 2.3.1.85), encoded by GJPNBCKF_00184 or GJPNBCKF_00287 or GJPNBCKF_01535 or GJPNBCKF_02922. KEGG R04970; MetaNetX MNXR109259.
- H+ + NADH + (2E)-Hexadecenoyl-[acp] -> NAD + Palmitoyl-ACP in the cytosol. trans hexadecenoyl-[acp] reductase (EC 1.3.1.9), encoded by GJPNBCKF_02922.
- H+ + NADPH + (2E)-Hexadecenoyl-[acp] <-> NADP + Palmitoyl-ACP in the cytosol. trans hexadecenoyl-[acp] reductase (NADPH, B-specific) (EC 1.3.1.10, 1.3.1.104, 1.3.1.39), encoded by GJPNBCKF_02922.
- (R)-3-Hydroxyoctanoyl-[acyl-carrier protein] -> H2O + (2E)-Octenoyl-[acp] in the cytosol. (3R)-3-Hydroxybutanoyl-[acyl-carrier-protein] hydro-lyase (EC 4.2.1.59, 4.2.1.58, 4.2.1.60, 4.2.1.61), encoded by GJPNBCKF_00184 or GJPNBCKF_00287 or GJPNBCKF_01535 or GJPNBCKF_00449 or GJPNBCKF_01675. KEGG R04537; MetaNetX MNXR94888.
- H+ + NADH + (2E)-Octenoyl-[acp] -> NAD + Octanoyl-ACP in the cytosol. Octanoyl-[acyl-carrier protein]:malonyl-CoA C-acyltransferase(decarboxylating, oxoacyl- and enoyl-reducing) (EC 1.3.1.9), encoded by GJPNBCKF_00184 or GJPNBCKF_00287 or GJPNBCKF_01535 or GJPNBCKF_02922. KEGG R04958; MetaNetX MNXR109249.
- H+ + Octanoyl-ACP + Malonyl-acyl-carrierprotein- -> CO2 + 3-oxodecanoyl-acp + ACP in the cytosol. Octanoyl-[acyl-carrier protein]:malonyl-[acyl-carrier-protein] C-acyltransferase (decarboxylating) (EC 2.3.1.41, 2.3.1.179), encoded by GJPNBCKF_00184 or GJPNBCKF_00287 or GJPNBCKF_01535 or GJPNBCKF_01049 or GJPNBCKF_01367 or GJPNBCKF_01371. KEGG R04960; MetaNetX MNXR109251.
- H+ + NADPH + 3-oxodecanoyl-acp -> NADP + (R)-3-Hydroxydecanoyl-[acyl-carrier protein] in the cytosol. (3R)-3-Hydroxydecanoyl-[acyl-carrier-protein]:NADP+ oxidoreductase (EC 1.1.1.100), encoded by GJPNBCKF_00184 or GJPNBCKF_00287 or GJPNBCKF_01535 or GJPNBCKF_01369. KEGG R04534; MetaNetX MNXR94941.
- (R)-3-Hydroxydecanoyl-[acyl-carrier protein] <-> H2O + (2E)-Decenoyl-[acp] in the cytosol. (3R)-3-Hydroxybutanoyl-[acyl-carrier-protein] hydro-lyase (EC 4.2.1.59, 4.2.1.58, 4.2.1.60, 4.2.1.61), encoded by GJPNBCKF_00184 or GJPNBCKF_00287 or GJPNBCKF_01535 or GJPNBCKF_00449 or GJPNBCKF_01675. KEGG R04535; MetaNetX MNXR94876.
- H+ + NADH + (2E)-Decenoyl-[acp] -> NAD + Decanoyl-ACP in the cytosol. Decanoyl-[acyl-carrier protein]:malonyl-CoA C-acyltransferase(decarboxylating, oxoacyl- and enoyl-reducing) (EC 1.3.1.9), encoded by GJPNBCKF_00184 or GJPNBCKF_00287 or GJPNBCKF_01535 or GJPNBCKF_02922. KEGG R04961; MetaNetX MNXR109252.
- H+ + Decanoyl-ACP + Malonyl-acyl-carrierprotein- -> CO2 + 3-oxododecanoyl-acp + ACP in the cytosol. Decanoyl-[acyl-carrier protein]:malonyl-[acyl-carrier-protein] C-acyltransferase (decarboxylating) (EC 2.3.1.41, 2.3.1.179), encoded by GJPNBCKF_00184 or GJPNBCKF_00287 or GJPNBCKF_01535 or GJPNBCKF_01049 or GJPNBCKF_01367 or GJPNBCKF_01371. KEGG R04963; MetaNetX MNXR109254.
- NADP + D-3-Hydroxydodecanoyl-[acp] <-> H+ + NADPH + 3-oxododecanoyl-acp in the cytosol. (3R)-3-Hydroxydodecanoyl-[acyl-carrier-protein]:NADP+ oxidoreductase (EC 1.1.1.100), encoded by GJPNBCKF_00184 or GJPNBCKF_00287 or GJPNBCKF_01535 or GJPNBCKF_01369. KEGG R04964; MetaNetX MNXR94942.
- H2O + Decanoyl-ACP -> H+ + ACP + Decanoate in the cytosol. fatty-acyl-ACP hydrolase (EC 3.1.2.14), encoded by GJPNBCKF_02564. KEGG R08158; MetaNetX MNXR111735.
- H+ + NADPH + (2E)-Decenoyl-[acp] -> NADP + Decanoyl-ACP in the cytosol. Decanoyl-[acyl-carrier protein]:malonyl-CoA C-acyltransferase(decarboxylating, oxoacyl- and enoyl-reducing and thioester-hydrolysing) (EC 2.3.1.86, 2.3.1.85), encoded by GJPNBCKF_00184 or GJPNBCKF_00287 or GJPNBCKF_01535 or GJPNBCKF_02922. KEGG R04962; MetaNetX MNXR109253.
- H2O + Octanoyl-ACP -> H+ + ACP + octanoate in the cytosol. fatty-acyl-ACP hydrolase (EC 3.1.2.14), encoded by GJPNBCKF_02564. KEGG R08157; MetaNetX MNXR111734.
- H+ + NADPH + (2E)-Octenoyl-[acp] -> NADP + Octanoyl-ACP in the cytosol. Octanoyl-[acyl-carrier protein]:malonyl-CoA C-acyltransferase(decarboxylating, oxoacyl- and enoyl-reducing and thioester-hydrolysing) (EC 2.3.1.86, 2.3.1.85), encoded by GJPNBCKF_00184 or GJPNBCKF_00287 or GJPNBCKF_01535 or GJPNBCKF_02922. KEGG R04959; MetaNetX MNXR109250.
- HMA <-> H2O + (2E)-Tetradecenoyl-[acp] in the cytosol. (3R)-3-Hydroxypalmitoyl-[acyl-carrier-protein] hydro-lyase (EC 4.2.1.59, 4.2.1.58, 4.2.1.60, 4.2.1.61), encoded by GJPNBCKF_00184 or GJPNBCKF_00287 or GJPNBCKF_01535 or GJPNBCKF_00449 or GJPNBCKF_01675. KEGG R04568; MetaNetX MNXR94879.
- H+ + NADH + (2E)-Tetradecenoyl-[acp] -> NAD + Myristoyl-ACP in the cytosol. Tetradecanoyl-[acyl-carrier protein]:malonyl-CoA C-acyltransferase(decarboxylating, oxoacyl- and enoyl-reducing) (EC 1.3.1.9), encoded by GJPNBCKF_00184 or GJPNBCKF_00287 or GJPNBCKF_01535 or GJPNBCKF_02922. KEGG R04966; MetaNetX MNXR109255.
- H+ + Myristoyl-ACP + Malonyl-acyl-carrierprotein- -> CO2 + 3-oxohexadecanoyl-acp + ACP in the cytosol. Tetradecanoyl-[acyl-carrier protein]:malonyl-[acyl-carrier-protein] C-acyltransferase (decarboxylating) (EC 2.3.1.41, 2.3.1.179), encoded by GJPNBCKF_00184 or GJPNBCKF_00287 or GJPNBCKF_01535 or GJPNBCKF_01049 or GJPNBCKF_01367 or GJPNBCKF_01371. KEGG R04968; MetaNetX MNXR109257.
- NADP + R-3-hydroxypalmitoyl-acyl-carrierprotein- <-> H+ + NADPH + 3-oxohexadecanoyl-acp in the cytosol. (3R)-3-Hydroxypalmitoyl-[acyl-carrier-protein]:NADP+ oxidoreductase (EC 1.1.1.100), encoded by GJPNBCKF_00184 or GJPNBCKF_00287 or GJPNBCKF_01535 or GJPNBCKF_01369. KEGG R04543; MetaNetX MNXR94946.
- H2O + Myristoyl-ACP -> H+ + ACP + Myristic acid in the cytosol. fatty-acyl-ACP hydrolase (EC 3.1.2.14), encoded by GJPNBCKF_02564. KEGG R08159; MetaNetX MNXR111736.
- H+ + NADPH + (2E)-Tetradecenoyl-[acp] -> NADP + Myristoyl-ACP in the cytosol. Tetradecanoyl-[acyl-carrier protein]:malonyl-CoA C-acyltransferase(decarboxylating, oxoacyl- and enoyl-reducing and thioester-hydrolysing) (EC 2.3.1.86, 2.3.1.85), encoded by GJPNBCKF_00184 or GJPNBCKF_00287 or GJPNBCKF_01535 or GJPNBCKF_02922. KEGG R04967; MetaNetX MNXR109256.
- NADP + (R)-3-Hydroxybutanoyl-[acyl-carrier protein] <-> H+ + NADPH + Acetoacetyl-ACP in the cytosol. (3R)-3-Hydroxybutanoyl-[acyl-carrier protein]:NADP+ oxidoreductase (EC 1.1.1.100), encoded by GJPNBCKF_00184 or GJPNBCKF_00287 or GJPNBCKF_01535 or GJPNBCKF_01369. KEGG R04533; MetaNetX MNXR94951.
- H+ + Malonyl-acyl-carrierprotein- + Acetyl-ACP -> CO2 + Acetoacetyl-ACP + ACP in the cytosol. Acyl-[acyl-carrier-protein]:malonyl-[acyl-carrier-protein] C-acyltransferase (decarboxylating) (EC 2.3.1.41, 2.3.1.179), encoded by GJPNBCKF_00184 or GJPNBCKF_00287 or GJPNBCKF_01535 or GJPNBCKF_01049 or GJPNBCKF_01367 or GJPNBCKF_01371. KEGG R04355; MetaNetX MNXR100912.
- H+ + NADPH + (2E)-Dodecenoyl-[acp] -> NADP + Dodecanoyl-ACP in the cytosol. Dodecanoyl-[acyl-carrier protein]: malonyl-CoA C-acyltransferase(decarboxylating, oxoacyl- and enoyl-reducing and thioester-hydrolysing) (EC 2.3.1.86, 2.3.1.85), encoded by GJPNBCKF_00184 or GJPNBCKF_00287 or GJPNBCKF_01535 or GJPNBCKF_02922. KEGG R04725; MetaNetX MNXR109081.
- H+ + NADH + trans-2,3-Dehydroacyl-[acyl-carrier protein] -> NAD + Acyl-[acyl-carrier protein] in the cytosol. acyl-[acyl-carrier-protein]:NAD+ oxidoreductase (EC 1.3.1.9), encoded by GJPNBCKF_02922. KEGG R01403; MetaNetX MNXR106970.
- H+ + NADPH + trans-2,3-Dehydroacyl-[acyl-carrier protein] -> NADP + Acyl-[acyl-carrier protein] in the cytosol. Acyl-[acyl-carrier protein]:NADP+ oxidoreductase (A-specific) (EC 1.3.1.10, 1.3.1.104, 1.3.1.39), encoded by GJPNBCKF_02922. KEGG R01404; MetaNetX MNXR106971.
- R-3-hydroxypalmitoyl-acyl-carrierprotein- <-> H2O + 2-Hexadecenoyl-[acyl-carrier protein] in the cytosol. (3R)-3-Hydroxypalmitoyl-[acyl-carrier protein] hydro-lyase (EC 4.2.1.59, 4.2.1.58, 4.2.1.60, 4.2.1.61), encoded by GJPNBCKF_00449 or GJPNBCKF_01675.
- H+ + NADH + (2E)-Octadecenoyl-[acp] -> NAD + Stearoyl-[acyl-carrier protein] in the cytosol. rxn07579 (EC 1.3.1.9), encoded by GJPNBCKF_02922. KEGG R07765; MetaNetX MNXR111353.
- H2O + Stearoyl-[acyl-carrier protein] -> H+ + ACP + ocdca in the cytosol. RXN-9548 (EC 3.1.2.14), encoded by GJPNBCKF_02564.
- H+ + NADPH + 3-oxo-cis-dodec-5-enoyl-[acyl-carrier protein] <-> NADP + (R)-3-hydroxy-cis-dodec-5-enoyl-[acyl-carrier protein] in the cytosol. 3-oxoacyl-[acyl-carrier-protein] reductase (n-C12:1) (EC 1.1.1.100), encoded by GJPNBCKF_01369.
- (R)-3-hydroxy-cis-dodec-5-enoyl-[acyl-carrier protein] -> H2O + trans-3-cis-5-dodecenoyl-[acyl-carrier protein] in the cytosol. 3-hydroxyacyl-[acyl-carrier-protein] dehydratase (n-C12:1) (EC 4.2.1.59, 4.2.1.58, 4.2.1.60, 4.2.1.61), encoded by GJPNBCKF_00449 or GJPNBCKF_01675.
- H+ + NADH + trans-3-cis-5-dodecenoyl-[acyl-carrier protein] <-> NAD + cis-dodec-5-enoyl-[acyl-carrier protein] in the cytosol. enoyl-[acyl-carrier-protein] reductase (NADH) (n-C12:1) (EC 1.3.1.9), encoded by GJPNBCKF_02922.
- H+ + NADPH + trans-3-cis-5-dodecenoyl-[acyl-carrier protein] <-> NADP + cis-dodec-5-enoyl-[acyl-carrier protein] in the cytosol. enoyl-[acyl-carrier-protein] reductase (NADPH) (n-C12:1) (EC 1.3.1.39, 1.3.1.10), encoded by GJPNBCKF_02922.
- H+ + NADPH + 3-oxo-cis-myristol-7-eoyl-[acyl-carrier protein] <-> NADP + (R)-3-hydroxy-cis-myristol-7-eoyl-[acyl-carrier protein] in the cytosol. 3-oxoacyl-[acyl-carrier-protein] reductase (n-C14:1) (EC 1.1.1.100), encoded by GJPNBCKF_01369.
- (R)-3-hydroxy-cis-myristol-7-eoyl-[acyl-carrier protein] -> H2O + trans-3-cis-7-myristoleoyl-[acyl-carrier protein] in the cytosol. 3-hydroxyacyl-[acyl-carrier-protein] dehydratase (n-C14:1) (EC 4.2.1.59, 4.2.1.58, 4.2.1.60, 4.2.1.61), encoded by GJPNBCKF_00449 or GJPNBCKF_01675.
- H+ + NADH + trans-3-cis-7-myristoleoyl-[acyl-carrier protein] <-> NAD + Tetradecenoyl-ACP in the cytosol. enoyl-[acyl-carrier-protein] reductase (NADH) (n-C14:1) (EC 1.3.1.9), encoded by GJPNBCKF_02922.
- H+ + NADPH + trans-3-cis-7-myristoleoyl-[acyl-carrier protein] <-> NADP + Tetradecenoyl-ACP in the cytosol. enoyl-[acyl-carrier-protein] reductase (NADPH) (n-C14:1) (EC 1.3.1.39, 1.3.1.10), encoded by GJPNBCKF_02922.
- H+ + NADPH + 3-oxo-cis-palm-9-eoyl-[acyl-carrier protein] <-> NADP + (R)-3-hydroxy-cis-palm-9-eoyl-[acyl-carrier protein] in the cytosol. 3-oxoacyl-[acyl-carrier-protein] reductase (n-C16:1) (EC 1.1.1.100), encoded by GJPNBCKF_01369.
- (R)-3-hydroxy-cis-palm-9-eoyl-[acyl-carrier protein] -> H2O + trans-3-cis-9-palmitoleoyl-[acyl-carrier protein] in the cytosol. 3-hydroxyacyl-[acyl-carrier-protein] dehydratase (n-C16:1) (EC 4.2.1.59, 4.2.1.58, 4.2.1.60, 4.2.1.61), encoded by GJPNBCKF_00449 or GJPNBCKF_01675.
- H+ + NADH + trans-3-cis-9-palmitoleoyl-[acyl-carrier protein] <-> NAD + Hexadecenoyl-ACP in the cytosol. enoyl-[acyl-carrier-protein] reductase (NADH) (n-C16:1) (EC 1.3.1.9), encoded by GJPNBCKF_02922.
- H+ + NADPH + trans-3-cis-9-palmitoleoyl-[acyl-carrier protein] <-> NADP + Hexadecenoyl-ACP in the cytosol. enoyl-[acyl-carrier-protein] reductase (NADPH) (n-C16:1) (EC 1.3.1.39, 1.3.1.10), encoded by GJPNBCKF_02922.
- H+ + NADPH + 3-Oxooctadecanoyl-[acyl-carrier protein] <-> NADP + R-3-Hydroxyoctadecanoyl-acyl-carrierprotein- in the cytosol. 3-oxoacyl-[acyl-carrier-protein] reductase (n-C18:0) (EC 1.1.1.100), encoded by GJPNBCKF_01369.
- R-3-Hydroxyoctadecanoyl-acyl-carrierprotein- -> H2O + trans-octadec-2-enoyl-[acyl-carrier protein] in the cytosol. 3-hydroxyacyl-[acyl-carrier-protein] dehydratase (n-C18:0) (EC 4.2.1.59, 4.2.1.58, 4.2.1.60, 4.2.1.61), encoded by GJPNBCKF_00449 or GJPNBCKF_01675. KEGG R07764; MetaNetX MNXR94883.
- H+ + NADPH + 3-oxo-cis-vacc-11-enoyl-[acyl-carrier protein] <-> NADP + (R)-3-hydroxy-cis-vacc-11-enoyl-[acyl-carrier protein] in the cytosol. 3-oxoacyl-[acyl-carrier-protein] reductase (n-C18:1) (EC 1.1.1.100), encoded by GJPNBCKF_01369.
- (R)-3-hydroxy-cis-vacc-11-enoyl-[acyl-carrier protein] -> H2O + trans-3-cis-11-vacceoyl-[acyl-carrier protein] in the cytosol. 3-hydroxyacyl-[acyl-carrier-protein] dehydratase (n-C18:1) (EC 4.2.1.59, 4.2.1.58, 4.2.1.60, 4.2.1.61), encoded by GJPNBCKF_00449 or GJPNBCKF_01675.
- H+ + NADH + trans-3-cis-11-vacceoyl-[acyl-carrier protein] <-> NAD + Octadecenoyl-ACP in the cytosol. enoyl-[acyl-carrier-protein] reductase (NADH) (n-C18:1) (EC 1.3.1.9), encoded by GJPNBCKF_02922.
- H+ + NADPH + trans-3-cis-11-vacceoyl-[acyl-carrier protein] <-> NADP + Octadecenoyl-ACP in the cytosol. enoyl-[acyl-carrier-protein] reductase (NADPH) (n-C18:1) (EC 1.3.1.39, 1.3.1.10), encoded by GJPNBCKF_02922.
- H2O + Octadecanoyl-ACP -> H+ + ACP + ocdca in the cytosol. fatty-acyl-ACP hydrolase (EC 3.1.2.14), encoded by GJPNBCKF_02564.

Subsystem: odd iso-branched-chain fatty acid biosynthesis